pairedModel_B2R09_Kbase.sbml_5D01_Kbase (ashi198/FBA_analysis): Reactions with no subsystem (part 3 of 9)
Organism: an organism or community that the file does not name
2074 reactions.

reaction | equation | compartment | EC | gene rule | PMID
glycine oxygen oxidoreductase deaminating | Glycine + H2O + O2 => NH3 + H2O2 + Glyoxalate | cytosol_0 | - | - | -
3S 3 carboxy 3 hydroxypropanoyl CoA glyoxylate lyase acetyl CoA forming | Malyl CoA <=> Acetyl CoA + Glyoxalate | cytosol_0 | - | - | -
FabH | Acetyl CoA + Malonyl acyl carrierprotein => CoA + CO2 + Acetoacetyl ACP | cytosol_0 | - | - | -
Acetyl CoA carbon dioxide ligase ADP forming | Acetyl CoA + Carboxybiotin carboxyl carrier protein => Holo carboxylase + Malonyl CoA | cytosol_0 | - | - | -
biotin carboxyl carrier protein carbon dioxide ligase ADP forming | ATP + H2CO3 + Holo carboxylase => H plus + ADP + Phosphate + Carboxybiotin carboxyl carrier protein | cytosol_0 | - | - | -
Lysophospholipase L1 2 acylglycerophosphoglycerol n C14 0 periplasm | H2O + 1 Acyl sn glycero 3 phosphoglycerol tetradecanoyl <=> H plus + Glycerophosphoglycerol + Myristic acid | cytosol_0 | - | - | -
Precorrin 8X 11 12 methylmutase | 3 H plus + Precorrin 8 <=> Hydrogenobyrinate | cytosol_0 | - | - | -
R05224 | 2 ATP + 2 H2O + 2 L Glutamine + Hydrogenobyrinate => 2 H plus + 2 ADP + 2 Phosphate + 2 L Glutamate + Hydrogenobyrinate diamide | cytosol_0 | - | - | -
Tetrahydrofolate L glutamate gamma ligase ADP forming | ATP + L Glutamate + Tetrahydrofolate => H plus + ADP + Phosphate + THF L glutamate | cytosol_0 | - | - | -
3 Ureidoisobutyrate amidohydrolase | 2 H plus + H2O + 3 Ureidoisobutyrate => CO2 + NH3 + 3 Aminoisobutanoate | cytosol_0 | - | - | -
D Glycerate NAD plus 2 oxidoreductase | NAD + Glycerate <=> H plus + NADH + Hydroxypyruvate | cytosol_0 | - | - | -
precorrin 6Y NADP plus oxidoreductase | NADP + Precorrin 6B <=> H plus + NADPH + Precorrin 6A | cytosol_0 | - | - | -
dihydrofolate NADP plus oxidoreductase | NADP + Dihydrofolate <=> H plus + NADPH + Folate | cytosol_0 | - | - | -
2 3 Dihydroxy 3 methylbutanoate NADP plus oxidoreductase isomerizing | NADP + 2 3 Dihydroxy isovalerate <=> H plus + NADPH + 2 Oxo 3 hydroxyisovalerate | cytosol_0 | - | - | -
4 methyl trans hex 2 enoyl ACP NAD plus oxidoreductase A specific | H plus + NADH + 4 methyl trans hex 2 enoyl ACP => NAD + 4 methyl hexanoyl ACP | cytosol_0 | - | - | -
methionyl aminopeptidase | H plus + H2O + met L ala L <=> L Methionine + L Alanine | cytosol_0 | - | - | -
methionyl aminopeptidase | H2O + ala L Thr L <=> L Alanine + L Threonine | cytosol_0 | - | - | -
RXN0 6976c | H2O + Ala Gln <=> L Alanine + L Glutamine | cytosol_0 | - | - | -
UDP N acetylmuramate L alanine ligase ADP forming | ATP + L Alanine + UDP MurNAc => H plus + ADP + Phosphate + UDP N acetylmuramoyl L alanine | cytosol_0 | - | - | -
glycerol 3 phosphate acyltransferase C16 0 | 2 H plus + Glycerol 3 phosphate + Palmitoyl ACP => ACP + 1 hexadecanoyl sn glycerol 3 phosphate | cytosol_0 | - | - | -
8 methyl trans non 2 enoyl ACP NAD plus oxidoreductase A specific | H plus + NADH + 8 methyl trans non 2 enoyl ACP => NAD + 8 methyl nonanoyl ACP | cytosol_0 | - | - | -
Uroporphyrinogen III carboxy lyase | 4 H plus + UroporphyrinogenIII => 4 CO2 + CoproporphyrinogenIII | cytosol_0 | - | - | -
Lysophospholipase L2 2 acylglycerophosphoethanolamine n C16 1 | H2O + 2 Acyl sn glycero 3 phosphoethanolamine hexadec 9 enoyl <=> H plus + Glycerophosphoethanolamine + hexadecenoate | cytosol_0 | - | - | -
Hexanoyl acyl carrier protein malonyl CoA C acyltransferasedecarboxylating oxoacyl and enoyl reducing | H plus + NADH + 2E Hexenoyl acp => NAD + Hexanoyl ACP | cytosol_0 | - | - | -
3 aminopropanal NAD plus oxidoreductase | 2 H plus + NADH + beta Alanine <=> NAD + H2O + 3 Aminopropanal | cytosol_0 | - | - | -
Hexanoyl CoA acceptor 2 3 oxidoreductase | H plus + FAD + Hexanoyl CoA <=> FADH2 + 2E Hexenoyl CoA | cytosol_0 | - | - | -
S Hydroxyhexanoyl CoA hydro lyase | S Hydroxyhexanoyl CoA <=> H2O + 2E Hexenoyl CoA | cytosol_0 | - | - | -
L Proline NAD plus 5 oxidoreductase | NAD + L Proline <=> 2 H plus + NADH + 1 Pyrroline 5 carboxylate | cytosol_0 | - | - | -
Lysophospholipase L1 2 acylglycerophosphotidate n C16 1 periplasm | H2O + 1 hexadec 9 enoyl sn glycerol 3 phosphate <=> 2 H plus + hexadecenoate + Glycerol 3 phosphate | cytosol_0 | - | - | -
10 Formyltetrahydrofolate 5 phosphoribosylglycinamide formyltransferase | 10 Formyltetrahydrofolate + GAR <=> H plus + Tetrahydrofolate + N Formyl GAR | cytosol_0 | - | - | -
3 Hydroxytetradecanoly acyl carrier protein UDP N acetyl glucosamine 3 O 3 hydroxytetradecanoyltransferase | H plus + UDP N acetylglucosamine + HMA => ACP + UDP 3 O beta hydroxymyristoyl N acetylglucosamine | cytosol_0 | - | - | -
R08557 | NAD + Choline <=> H plus + NADH + Betaine aldehyde | cytosol_0 | - | - | -
enoyl acyl carrier protein reductase NADH n C18 0 | H plus + NADH + trans octadec 2 enoyl acyl carrier protein <=> NAD + Octadecanoyl ACP | cytosol_0 | - | - | -
ATP GMP phosphotransferase | H plus + ATP + GMP <=> ADP + GDP | cytosol_0 | - | - | -
N acetyl L glutamate 5 semialdehyde NADP plus 5 oxidoreductase phosphrylating | H plus + NADPH + n acetylglutamyl phosphate => Phosphate + NADP + 2 Acetamido 5 oxopentanoate | cytosol_0 | - | - | -
Propane 1 3 diol NAD plus 1 oxidoreductase | H plus + NADH + Propanal <=> NAD + Optal | cytosol_0 | - | - | -
urea 1 carboxylate amidohydrolase | 3 H plus + H2O + Allophanate => 2 CO2 + 2 NH3 | cytosol_0 | - | - | -
1 2 Carboxyphenylamino 1 deoxy D ribulose 5 phosphate carboxy lyasecyclizing | H plus + 1 2 carboxyphenylamino 1 deoxyribulose 5 phosphate => CO2 + H2O + Indoleglycerol phosphate | cytosol_0 | - | - | -
1S 2R 1 C indol 3 ylglycerol 3 phosphate D glyceraldehyde 3 phosphate lyase | Indoleglycerol phosphate <=> Glyceraldehyde3 phosphate + indol | cytosol_0 | - | - | -
L serine hydro lyase adding indole L tryptophan forming | L Serine + indol => H2O + L Tryptophan | cytosol_0 | - | - | -
L serine hydro lyase adding 1 C indol 3 ylglycerol 3 phosphate L tryptophan and glyceraldehyde 3 phosphate forming | L Serine + Indoleglycerol phosphate => H2O + Glyceraldehyde3 phosphate + L Tryptophan | cytosol_0 | - | - | -
pyruvate 2 oxobutanoate acetaldehydetransferase decarboxylating | H plus + Pyruvate + 2 Oxobutyrate => CO2 + 2 Aceto 2 hydroxybutanoate | cytosol_0 | - | - | -
Lysophospholipase L1 2 acylglycerophosphoglycerol n C18 1 periplasm | H2O + 1 Acyl sn glycero 3 phosphoglycerol octadec 11 enoyl <=> H plus + octadecenoate + Glycerophosphoglycerol | cytosol_0 | - | - | -
N R 4 Phosphopantothenoyl L cysteine carboxy lyase | H plus + R 4 Phosphopantothenoyl L cysteine => CO2 + Phosphopantetheine | cytosol_0 | - | - | -
ATP pantetheine 4 phosphate adenylyltransferase | ATP + Phosphopantetheine => PPi + Dephospho CoA | cytosol_0 | - | - | -
ATP dephospho CoA 3 phosphotransferase | ATP + Dephospho CoA => H plus + ADP + CoA | cytosol_0 | - | - | -
CMP 3 deoxy D manno oct 2 ulosonate lipid IVA 3 deoxy D manno oct 2 ulosonate transferase | Lipid IVA + CMP KDO <=> H plus + CMP + KDO lipid IVA | cytosol_0 | - | - | -
Lysophospholipase L1 2 acylglycerophosphotidate n C14 0 periplasm | H2O + 1 tetradecanoyl sn glycerol 3 phosphate <=> H plus + Glycerol 3 phosphate + Myristic acid | cytosol_0 | - | - | -
ATP dTMP phosphotransferase | H plus + ATP + dTMP <=> ADP + dTDP | cytosol_0 | - | - | -
ATP dTDP phosphotransferase | ATP + dTDP <=> ADP + TTP | cytosol_0 | - | - | -
NAD kinase dTTP | NAD + TTP => H plus + NADP + dTDP | cytosol_0 | - | - | -
3R 3 Hydroxybutanoyl acyl carrier protein hydro lyase | R 3 Hydroxydecanoyl acyl carrier protein <=> H plus + H2O + 2E Decenoyl acp | cytosol_0 | - | - | -
2 3 Dihydroxy 3 methylbutanoate NADP plus oxidoreductase isomerizing | H plus + NADPH + ALCTT <=> NADP + 2 3 Dihydroxy isovalerate | cytosol_0 | - | - | -
2 3 Dihydroxy 3 methylbutanoate hydro lyase | 2 3 Dihydroxy isovalerate => H2O + 3 Methyl 2 oxobutanoate | cytosol_0 | - | - | -
5 10 Methylenetetrahydrofolate 3 methyl 2 oxobutanoate hydroxymethyltransferase | H2O + 3 Methyl 2 oxobutanoate + 5 10 Methylenetetrahydrofolate <=> Tetrahydrofolate + 2 Dehydropantoate | cytosol_0 | - | - | -
10 Formyltetrahydrofolate 5 phosphoribosyl 5 amino 4 imidazolecarboxamide formyltransferase | 10 Formyltetrahydrofolate + AICAR <=> Tetrahydrofolate + FAICAR | cytosol_0 | - | - | -
5 6 7 8 tetrahydrofolate NADP plus oxidoreductase | NADP + Tetrahydrofolate <=> H plus + NADPH + Dihydrofolate | cytosol_0 | - | - | -
2 3 4 5 Tetrahydrodipicolinate NADP plus oxidoreductase | NADP + tetrahydrodipicolinate <=> H plus + NADPH + Dihydrodipicolinate | cytosol_0 | - | - | -
Lysophospholipase L2 2 acylglycerophosphoglycerol n C16 1 | H2O + 2 Acyl sn glycero 3 phosphoglycerol hexadec 9 enoyl <=> H plus + hexadecenoate + Glycerophosphoglycerol | cytosol_0 | - | - | -
5 methyl trans hex 2 enoyl ACP NAD plus oxidoreductase A specific | H plus + NADH + 5 methyl trans hex 2 enoyl ACP => NAD + 5 methyl hexanoyl ACP | cytosol_0 | - | - | -
NADPH oxidized thioredoxin oxidoreductase | H plus + NADPH + trdox <=> NADP + trdrd | cytosol_0 | - | - | -
AMP sulfite thioredoxin disulfide oxidoreductaseadenosine 5 phosphosulfate forming | trdrd + APS => H plus + AMP + Sulfite + trdox | cytosol_0 | - | - | -
3 oxo glutaryl acp methyl ester reductase | H plus + NADPH + 3 Ketoglutaryl ACP methyl ester <=> NADP + 3 Hydroxyglutaryl ACP methyl ester | cytosol_0 | - | - | -
RXN 11477c | 3 Hydroxyglutaryl ACP methyl ester => H2O + Enoylglutaryl ACP methyl esters | cytosol_0 | - | - | -
RXN 11478c | H plus + NADPH + Enoylglutaryl ACP methyl esters <=> NADP + Glutaryl ACP methyl esters | cytosol_0 | - | - | -
RXN 11479c | Malonyl acyl carrierprotein + Glutaryl ACP methyl esters => CO2 + ACP + 3 Ketopimeloyl ACP methyl esters | cytosol_0 | - | - | -
3 oxo pimeloyl acp methyl ester reductase | H plus + NADPH + 3 Ketopimeloyl ACP methyl esters <=> NADP + 3 hydroxypimeloyl ACP methyl esters | cytosol_0 | - | - | -
RXN 11481c | 3 hydroxypimeloyl ACP methyl esters => H2O + Enoylpimeloyl ACP methyl esters | cytosol_0 | - | - | -
RXN 11482c | H plus + NADPH + Enoylpimeloyl ACP methyl esters <=> NADP + Pimelyl acyl carrier protein methyl ester | cytosol_0 | - | - | -
trimethylamine corrinoid protein Co methyltransferase | H plus + CH33N + MttC Proteins <=> CH32NH + Methylated MttC Proteins | cytosol_0 | - | - | -
rxn41896 | H2O + Precursor Z + 2 Thiocarboxylated MPT synthases <=> 4 H plus + Molybdopterin + 2 Thi S | cytosol_0 | - | - | -
rxn45425 | S Adenosyl L methionine + GTP + Donor H2 <=> H plus + L Methionine + 5 Deoxyadenosine + Acceptor + 8S 3 8 cyclo 7 8 dihydroguanosine 5 triphosphate | cytosol_0 | - | - | -
L aspartate 4 semialdehyde hydro lyase adding pyruvate and cyclizing 2S 4S 4 hydroxy 2 3 4 5 tetrahydrodipicolinate forming | Pyruvate + L Aspartate4 semialdehyde <=> H plus + H2O + 2S 4S 4 Hydroxy 2 3 4 5 tetrahydrodipicolinate | cytosol_0 | - | - | -
rxn41287 | O2 + FMNH2 <=> H plus + D Erythrose4 phosphate + Dimethylbenzimidazole + dialurate | cytosol_0 | - | - | -
2 3 4 5 tetrahydrodipicolinate NADP plus 4 oxidoreductase | H2O + NADP + tetrahydrodipicolinate <=> H plus + NADPH + 2S 4S 4 Hydroxy 2 3 4 5 tetrahydrodipicolinate | cytosol_0 | - | - | -
adenylyl molybdopterin molybdate molybdate transferase AMP forming | H plus + Molybdate + Adenylated molybdopterin => AMP + H2O + Molybdoenzyme molybdenum cofactor | cytosol_0 | - | - | -
molybdenum cofactor cytidylyltransferase | CTP + Molybdoenzyme molybdenum cofactor <=> PPi + Mast cell degranulating peptide | cytosol_0 | - | - | -
MobA | GTP + Molybdoenzyme molybdenum cofactor <=> PPi + MGD | cytosol_0 | - | - | -
rxn41683 | H plus + Molybdopterin + Molybdoenzyme molybdenum cofactor <=> H2O + bismolybdenum cofactor | cytosol_0 | - | - | -
rxn44539 | 2 GTP + bismolybdenum cofactor <=> 2 PPi + MoDtpp mGDP2 | cytosol_0 | - | - | -
thiazole synthase | H plus + 2 H2O + 2 2R 5Z 2 Carboxy 4 methylthiazol 52H ylideneethyl phosphate + Thi S => 1 deoxy D xylulose5 phosphate + Iminoglycine + Thiocarboxyadenylated ThiS Proteins | cytosol_0 | - | - | -
2 5 diamino 6 ribitylamino 43H pyrimidinone 5 phosphate deaminase | H plus + H2O + 2 5 diamino 6 ribitylamino 43H pyrimidinone 5 phosphate => NH3 + 5 Amino 6 5 phosphoribitylaminouracil | cytosol_0 | - | - | -
2 3 4 5 tetrahydrodipicolinate NAD plus 4 oxidoreductase | NAD + H2O + tetrahydrodipicolinate <=> H plus + NADH + 2S 4S 4 Hydroxy 2 3 4 5 tetrahydrodipicolinate | cytosol_0 | - | - | -
7 aminomethyl 7 carbaguanine NADP plus oxidoreductase | 2 NADP + Base Q <=> 3 H plus + 2 NADPH + 7 Cyano 7 deazaguanine | cytosol_0 | - | - | -
O Succinyl L homoserine succinate lyase adding cysteine | L Cysteine + O Succinyl L homoserine <=> H plus + Succinate + L Cystathionine | cytosol_0 | - | - | -
fumarate reductase | Fumarate + 2 Demethylmenaquinol 8 <=> Succinate + 2 Demethylmenaquinone 8 | cytosol_0 | - | - | -
succinyl CoA acetoacetate CoA transferase | Succinyl CoA + Acetoacetate <=> Acetoacetyl CoA + Succinate | cytosol_0 | - | - | -
N Succinyl LL 2 6 diaminoheptanedioate amidohydrolase | H2O + N Succinyl L 2 6 diaminopimelate <=> Succinate + LL 2 6 Diaminopimelate | cytosol_0 | - | - | -
LL 2 6 Diaminoheptanedioate 2 epimerase | LL 2 6 Diaminopimelate <=> meso 2 6 Diaminopimelate | cytosol_0 | - | - | -
UDP N acetylmuramoyl L alanyl D glutamate L meso 2 6 diaminoheptanedioate gamma ligase ADP forming | ATP + meso 2 6 Diaminopimelate + UDP N acetylmuramoyl L alanyl D glutamate => H plus + ADP + Phosphate + UDP N acetylmuramoyl L alanyl D gamma glutamyl meso 2 6 diaminopimelate | cytosol_0 | - | - | -
rxn43581 | H2O + 1 Hydroxy 2 methyl 2 butenyl 4 diphosphate + Oxidized flavodoxins <=> 2 H plus + 2 C methyl D erythritol2 4 cyclodiphosphate + Reduced flavodoxins | cytosol_0 | - | - | -
enterochelin synthase | 3 2 3 Dihydroxybenzoyladenylate + 3 L Seryladenylate <=> 9 H plus + 6 AMP + Enterobactin | cytosol_0 | - | - | -
menaquinone biosynthesis protein related | H plus + 2 Oxoglutarate + Isochorismate => CO2 + Pyruvate + SHCHC | cytosol_0 | - | - | -
2 Aminoethylphosphonate pyruvate aminotransferase | Pyruvate + Ciliatine <=> L Alanine + Phosphonoacetaldehyde | cytosol_0 | - | - | -
RXN0 6975c | H2O + ala L asp L <=> L Aspartate + L Alanine | cytosol_0 | - | - | -
alanine racemase | L Alanine <=> D Alanine | cytosol_0 | - | - | -
murein D D carboxypeptidase murein5p4p periplasm | H2O + two linked disacharide pentapeptide and tetrapeptide murein units uncrosslinked middle of chain <=> two linked disacharide tetrapeptide murein units uncrosslinked middle of chain + D Alanine | cytosol_0 | - | - | -
D alanine D alanine ligase ADP forming | ATP + 2 D Alanine => H plus + ADP + Phosphate + Ala | cytosol_0 | - | - | -
rhamnosyltransferase I LPS core biosynthesis | 4 H plus + dTDP rhamnose + kdo phospho heptosyl phospho heptosyl heptosyl kdo2 lipidA => dTDP + inner core oligosaccharide lipid A | cytosol_0 | - | - | -
2 Octaprenyl 3 methyl 6 methoxy 1 4 benzoquinone NADPH2 oxygen oxidoreductase | H plus + NADPH + O2 + 2 Octaprenyl 3 methyl 6 methoxy 1 4 benzoquinone => H2O + NADP + 2 Octaprenyl 3 methyl 5 hydroxy 6 methoxy 1 4 benzoquinone | cytosol_0 | - | - | -
3 octaprenyl 4 hydroxybenzoate carboxy lyase | H plus + 3 Octaprenyl 4 hydroxybenzoate => CO2 + 2 Octaprenylphenol | cytosol_0 | - | - | -
2 octaprenylphenol hydroxylase | O2 + 2 2 Octaprenylphenol => 2 2 Octaprenyl 6 hydroxyphenol | cytosol_0 | - | - | -
2C methyl D erythritol 2 4 cyclodiphosphate dehydratase | H plus + NADH + 2 C methyl D erythritol2 4 cyclodiphosphate => NAD + H2O + 1 Hydroxy 2 methyl 2 butenyl 4 diphosphate | cytosol_0 | - | - | -
Phosphatidylserine decarboxylase n C18 0 | 2 H plus + phosphatidylserine dioctadecanoyl => CO2 + phosphatidylethanolamine dioctadecanoyl | cytosol_0 | - | - | -
UDP N acetylmuramoyl L alanyl D glutamyl L lysine alanyl D alanine | ATP + Ala + UDP N acetylmuramoyl L alanyl gamma D glutamyl L lysine => H plus + ADP + Phosphate + UDPMurAcoyl L Ala D gamma Glu L Lys D Ala D Ala | cytosol_0 | - | - | -
UDP N acetylmuramoyl L alanyl D glutamyl meso 2 6 diaminoheptanedioate D alanyl D alanine ligaseADP forming | ATP + UDP N acetylmuramoyl L alanyl D gamma glutamyl meso 2 6 diaminopimelate + Ala => H plus + ADP + Phosphate + UDP N acetylmuramoyl L alanyl D glutamyl 6 carboxy L lysyl D alanyl D alanine | cytosol_0 | - | - | -
murein D D carboxypeptidase murein5px4p periplasm | H2O + two disacharide linked murein units pentapeptide crosslinked tetrapeptide A2pm D ala middle of chain <=> two disacharide linked murein units tetrapeptide corsslinked tetrapeptide A2pm D ala middle of chain + D Alanine | cytosol_0 | - | - | -
murein D D endopeptidase murein4px4p periplasm | H2O + two disacharide linked murein units tetrapeptide corsslinked tetrapeptide A2pm D ala middle of chain <=> two linked disacharide tetrapeptide murein units uncrosslinked middle of chain | cytosol_0 | - | - | -
RXN0 6978c | H2O + Ala His <=> L Histidine + L Alanine | cytosol_0 | - | - | -
L histidine ammonia lyase urocanate forming | L Histidine => NH3 + Urocanate | cytosol_0 | - | - | -
ATP L aspartate 4 phosphotransferase | ATP + L Aspartate <=> ADP + 4 Phospho L aspartate | cytosol_0 | - | - | -
IMP L aspartate ligase GDP forming | L Aspartate + GTP + IMP => 2 H plus + Phosphate + Adenylosuccinate + GDP | cytosol_0 | - | - | -
aspartate racemase | L Aspartate <=> D Aspartate | cytosol_0 | - | - | -
1 5 Phosphoribosyl 5 amino 4 carboxyimidazole L aspartate ligase ADP forming | ATP + L Aspartate + 5 Phosphoribosyl 4 carboxy 5 aminoimidazole => H plus + ADP + Phosphate + SAICAR | cytosol_0 | - | - | -
carbamoyl phosphate L aspartate carbamoyltransferase | L Aspartate + Carbamoylphosphate => H plus + Phosphate + N Carbamoyl L aspartate | cytosol_0 | - | - | -
L Aspartate ammonia lyase | L Aspartate <=> Fumarate + NH3 | cytosol_0 | - | - | -
R07399 | Acetyl CoA + H2O + Pyruvate => H plus + CoA + D Citramalate | cytosol_0 | - | - | -
pyruvate NAD plus 2 oxidoreductase CoA acetylating | NAD + CoA + Pyruvate => NADH + Acetyl CoA + CO2 | cytosol_0 | - | - | -
Octanoyl CoA acetyl CoA C acyltransferase | Acetyl CoA + Octanoyl CoA <=> CoA + 3 Oxodecanoyl CoA | cytosol_0 | - | - | -
Decanoyl CoA acetyl CoA C acyltransferase | Acetyl CoA + Decanoyl CoA <=> CoA + 3 Oxododecanoyl CoA | cytosol_0 | - | - | -
Acetyl CoA carbon dioxide ligase ADP forming | ATP + Acetyl CoA + H2CO3 => H plus + ADP + Phosphate + Malonyl CoA | cytosol_0 | - | - | -
acetyl CoA propanoyl CoA 2 C acetyltransferase | Acetyl CoA + Propionyl CoA <=> CoA + 2 Methylacetoacetyl CoA | cytosol_0 | - | - | -
Acetyl CoA D glucosamine 1 phosphate N acetyltransferase | Acetyl CoA + D Glucosamine1 phosphate => H plus + CoA + N Acetyl D glucosamine1 phosphate | cytosol_0 | - | - | -
UTP N acetyl alpha D glucosamine 1 phosphate uridylyltransferase | UTP + N Acetyl D glucosamine1 phosphate => PPi + UDP N acetylglucosamine | cytosol_0 | - | - | -
UDP N acetyl D glucosamine 2 epimerase | UDP N acetylglucosamine + H2O => UDP + N Acetyl D mannosamine | cytosol_0 | - | - | -
UDP N acetyl D glucosamine 2 epimerase | UDP N acetylglucosamine <=> UDP N acetyl D mannosamine | cytosol_0 | - | - | -
UDP N acetyl D glucosamine N acetyl alpha D muramyloyl L Ala gamma D Glu L Lys D Ala D Ala diphosphoundecaprenol 4 beta N acetylglucosaminlytransferase | UDP N acetylglucosamine + MurAcoyl L Ala D gamma Glu L Lys D Ala D Ala diphospho undecaprenol <=> UDP + Undecaprenyl diphospho N acetylmuramoyl N acetylglucosamine L alanyl gamma D glutamyl L lysyl D alanyl D alanine | cytosol_0 | - | - | -
Undecaprenyl diphospho N acetylmuramoyl N acetylglucosamine L alanyl gamma D glutamyl L lysyl D alanyl D alanine ammonia ligase ADP forming | ATP + NH3 + Undecaprenyl diphospho N acetylmuramoyl N acetylglucosamine L alanyl gamma D glutamyl L lysyl D alanyl D alanine => H plus + ADP + Phosphate + Undecaprenyl diphospho N acetylmuramoyl N acetylglucosamine L alanyl D isoglutaminyl L lysyl D alanyl D alanine | cytosol_0 | - | - | -
S 3 hydroxy 3 methylglutaryl CoA acetoacetate lyase acetyl CoA forming | HMG CoA <=> Acetyl CoA + Acetoacetate | cytosol_0 | - | - | -
Lauroyl CoA acetyl CoA C acyltransferase | Acetyl CoA + Lauroyl CoA <=> CoA + 3 Oxotetradecanoyl CoA | cytosol_0 | - | - | -
Acetyl CoA glycine C acetyltransferase | Glycine + Acetyl CoA => CoA + L 2 Amino acetoacetate | cytosol_0 | - | - | -
Acetoacetate CoA ligase AMP forming | ATP + CoA + Acetoacetate => PPi + H plus + AMP + Acetoacetyl CoA | cytosol_0 | - | - | -
1R 6R 6 hydroxy 2 succinylcyclohexa 2 4 diene 1 carboxylate hydrolyase 2 succinylbenzoate forming | SHCHC => H2O + Succinylbenzoate | cytosol_0 | - | - | -
O Succinylbenzoate CoA ligase AMP forming | ATP + CoA + Succinylbenzoate => PPi + H plus + AMP + Succinylbenzoyl CoA | cytosol_0 | - | - | -
O Succinylbenzoyl CoA 1 4 dihydroxy 2 naphthoate lyase | Succinylbenzoyl CoA => CoA + 1 4 Dihydroxy 2 naphthoate | cytosol_0 | - | - | -
1 4 dihydroxy 2 naphthoate octaprenyltransferase | Farnesylfarnesylgeraniol + 1 4 Dihydroxy 2 naphthoate => PPi + CO2 + 2 Demethylmenaquinol 8 | cytosol_0 | - | - | -
2 Phospho 4 cytidine 5 diphospho 2 C methyl D erythritol CMP lyase cyclizing | 2 phospho 4 cytidine5 diphospho 2 C methyl D erythritol <=> CMP + 2 C methyl D erythritol2 4 cyclodiphosphate | cytosol_0 | - | - | -
anaerobic glycerol 3 phosphate dehydrogenase | Glycerol 3 phosphate + 2 Demethylmenaquinone 8 => Glycerone phosphate + 2 Demethylmenaquinol 8 | cytosol_0 | - | - | -
Glycerone phosphate phosphohydrolase | H2O + Glycerone phosphate => Phosphate + Glycerone | cytosol_0 | - | - | -
Glycolate oxidase | Glycolate + 2 Demethylmenaquinone 8 => Glyoxalate + 2 Demethylmenaquinol 8 | cytosol_0 | - | - | -
RXN 13329c | NH3 + Glyoxalate => H2O + Iminoglycine | cytosol_0 | - | - | -
RXN 8961c | 2R 3S beta methylmalyl CoA <=> Propionyl CoA + Glyoxalate | cytosol_0 | - | - | -
propanoyl CoA phosphate propanoyltransferase | Phosphate + Propionyl CoA <=> CoA + Propionyl phosphate | cytosol_0 | - | - | -
2 Methyl 3 oxopropanoate NAD plus oxidoreductase CoA propanoylating | NAD + CoA + 3 Oxo 2 methylpropanoate <=> NADH + CO2 + Propionyl CoA | cytosol_0 | - | - | -
Propanoyl CoA carbon dioxide ligase ADP forming | ATP + Propionyl CoA + H2CO3 => H plus + ADP + Phosphate + D methylmalonyl CoA | cytosol_0 | - | - | -
propanoyl CoA NADP plus 2 oxidoreductase | NADPH + Acrylyl CoA <=> NADP + Propionyl CoA | cytosol_0 | - | - | -
S adenosylmethione 2 demethylmenaquinone methyltransferase | S Adenosyl L methionine + 2 Demethylmenaquinone 8 => H plus + S Adenosyl homocysteine + Menaquinone 8 | cytosol_0 | - | - | -
glycerol 3 phosphate dehydrogenase menaquinone 8 | Glycerol 3 phosphate + Menaquinone 8 => Glycerone phosphate + Menaquinol 8 | cytosol_0 | - | - | -
dihydroorotic acid menaquinone 8 | S Dihydroorotate + Menaquinone 8 => Orotate + Menaquinol 8 | cytosol_0 | - | - | -
Orotidine 5 phosphate diphosphate phospho alpha D ribosyl transferase | PRPP + Orotate => PPi + H plus + Orotidylic acid | cytosol_0 | - | - | -
L Lactate dehydrogenase menaquinone | Menaquinone 8 + L Lactate => Pyruvate + Menaquinol 8 | cytosol_0 | - | - | -
L serine hydro lyase adding homocysteine L cystathionine forming | L Serine + Homocysteine <=> H2O + L Cystathionine | cytosol_0 | - | - | -
rxn45996 | H2O + 8S 3 8 cyclo 7 8 dihydroguanosine 5 triphosphate <=> PPi + Precursor Z | cytosol_0 | - | - | -
thiocarboxylated molybdopterin synthase cyclic pyranopterin monophosphate sulfurtransferase | Molybdopterin + 2 MPT Synthases => H2O + Precursor Z + 2 Thiocarboxylated MPT synthases | cytosol_0 | - | - | -
peptide methionine thioredoxin disulfide S oxidoreductase | H2O + trdox + Peptide L methionine <=> trdrd + Peptide L methionine R S oxide | cytosol_0 | - | - | -
adenosine 3 5 bisphosphate sulfite oxidized thioredoxin oxidoreductase 3 phosphoadenosine 5 phosphosulfate forming | trdrd + 3 phosphoadenylylsulfate => H plus + Sulfite + trdox + Adenosine 3 5 bisphosphate | cytosol_0 | - | - | -
2 Deoxyguanosine 5 diphosphate oxidized thioredoxin 2 oxidoreductase | trdrd + GDP => H2O + trdox + dGDP | cytosol_0 | - | - | -
hydrogen peroxide reductase thioredoxin | H2O2 + trdrd => 2 H2O + trdox | cytosol_0 | - | - | -
2 Deoxyadenosine 5 diphosphate oxidized thioredoxin 2 oxidoreductase | ADP + trdrd => H2O + trdox + dADP | cytosol_0 | - | - | -
ATP dADP phosphotransferase | ATP + dADP <=> ADP + dATP | cytosol_0 | - | - | -
2 Deoxyuridine 5 triphosphate oxydized thioredoxin 2 oxidoreductase | CTP + trdrd => dCTP + H2O + trdox | cytosol_0 | - | - | -
Glycerophosphodiester phosphodiesterase | H2O + Glycerophosphoglycerol => H plus + Glycerol 3 phosphate + Glycerol | cytosol_0 | - | - | -
sn glycerol 3 phosphate ubiquinone 8 oxidoreductase | Ubiquinone 8 + Glycerol 3 phosphate => Ubiquinol 8 + Glycerone phosphate | cytosol_0 | - | - | -
isopentadecanoyl CDPdiacylglycerol sn glycerol 3 phosphate 3 phosphatidyltransferase | Glycerol 3 phosphate + CDP 1 2 diisopentadecanoylglycerol <=> CMP + Diisopentadecanoylphosphatidylglycerophosphate | cytosol_0 | - | - | -
isopentadecanoyl Phosphatidylglycerophosphate phosphohydrolase | H2O + Diisopentadecanoylphosphatidylglycerophosphate => H plus + Phosphate + Diisopentadecanoylphosphatidylglycerol | cytosol_0 | - | - | -
anteisopentadecanoyl CDPdiacylglycerol sn glycerol 3 phosphate 3 phosphatidyltransferase | Glycerol 3 phosphate + CDP 1 2 dianteisopentadecanoylglycerol <=> CMP + Dianteisopentadecanoylphosphatidylglycerophosphate | cytosol_0 | - | - | -
anteisopentadecanoyl Phosphatidylglycerophosphate phosphohydrolase | H2O + Dianteisopentadecanoylphosphatidylglycerophosphate => H plus + Phosphate + Dianteisopentadecanoylphosphatidylglycerol | cytosol_0 | - | - | -
Phosphatidylglycerol synthase n C16 0 | Glycerol 3 phosphate + CDP 1 2 dihexadecanoylglycerol <=> CMP + Phosphatidylglycerophosphate dihexadecanoyl | cytosol_0 | - | - | -
phosphatidylglycerol phosphate phosphatase periplasm n C16 0 | H2O + Phosphatidylglycerophosphate dihexadecanoyl => H plus + Phosphate + Phosphatidylglycerol dihexadecanoyl | cytosol_0 | - | - | -
Phosphatidylglycerol synthase n C18 1 | Glycerol 3 phosphate + CDP 1 2 dioctadec 11 enoylglycerol <=> CMP + Phosphatidylglycerophosphate dioctadec 11 enoyl | cytosol_0 | - | - | -
phosphatidylglycerol phosphate phosphatase periplasm n C18 1 | H2O + Phosphatidylglycerophosphate dioctadec 11 enoyl => H plus + Phosphate + Phosphatidylglycerol dioctadec 11 enoyl | cytosol_0 | - | - | -
isohexadecanoyl CDPdiacylglycerol sn glycerol 3 phosphate 3 phosphatidyltransferase | Glycerol 3 phosphate + CDP 1 2 diisohexadecanoylglycerol <=> CMP + Diisohexadecanoylphosphatidylglycerophosphate | cytosol_0 | - | - | -
isohexadecanoyl Phosphatidylglycerophosphate phosphohydrolase | H2O + Diisohexadecanoylphosphatidylglycerophosphate => H plus + Phosphate + Diisohexadecanoylphosphatidylglycerol | cytosol_0 | - | - | -
glycerol 3 phosphate acyltransferase C12 0 | Glycerol 3 phosphate + Dodecanoyl ACP => ACP + 1 dodecanoyl sn glycerol 3 phosphate | cytosol_0 | - | - | -
Phosphatidylglycerol synthase n C18 0 | Glycerol 3 phosphate + CDP 1 2 dioctadecanoylglycerol <=> CMP + Phosphatidylglycerophosphate dioctadecanoyl | cytosol_0 | - | - | -
phosphatidylglycerol phosphate phosphatase periplasm n C18 0 | H2O + Phosphatidylglycerophosphate dioctadecanoyl => H plus + Phosphate + Phosphatidylglycerol dioctadecanoyl | cytosol_0 | - | - | -
stearoyl cardiolipin synthase | 2 Phosphatidylglycerol dioctadecanoyl => Glycerol + Stearoylcardiolipin B subtilis | cytosol_0 | - | - | -
ATP glycerol 3 phosphotransferase | ATP + Glycerol => H plus + ADP + Glycerol 3 phosphate | cytosol_0 | - | - | -
Phosphatidylglycerol synthase n C14 1 | Glycerol 3 phosphate + CDP 1 2 ditetradec 7 enoylglycerol <=> CMP + Phosphatidylglycerophosphate ditetradec 7 enoyl | cytosol_0 | - | - | -
phosphatidylglycerol phosphate phosphatase periplasm n C14 1 | H2O + Phosphatidylglycerophosphate ditetradec 7 enoyl => H plus + Phosphate + Phosphatidylglycerol ditetradec 7 enoyl | cytosol_0 | - | - | -
anteisoheptadecanoyl CDPdiacylglycerol sn glycerol 3 phosphate 3 phosphatidyltransferase | Glycerol 3 phosphate + CDP 1 2 dianteisoheptadecanoylglycerol <=> CMP + Dianteisoheptadecanoylphosphatidylglycerophosphate | cytosol_0 | - | - | -
anteisoheptadecanoyl Phosphatidylglycerophosphate phosphohydrolase | H2O + Dianteisoheptadecanoylphosphatidylglycerophosphate => H plus + Phosphate + Dianteisoheptadecanoylphosphatidylglycerol | cytosol_0 | - | - | -
Phosphatidylglycerol synthase n C14 0 | Glycerol 3 phosphate + CDP 1 2 ditetradecanoylglycerol <=> CMP + Phosphatidylglycerophosphate ditetradecanoyl | cytosol_0 | - | - | -
phosphatidylglycerol phosphate phosphatase periplasm n C14 0 | H2O + Phosphatidylglycerophosphate ditetradecanoyl => H plus + Phosphate + Phosphatidylglycerol ditetradecanoyl | cytosol_0 | - | - | -
isoheptadecanoyl CDPdiacylglycerol sn glycerol 3 phosphate 3 phosphatidyltransferase | Glycerol 3 phosphate + CDP 1 2 diisoheptadecanoylglycerol <=> CMP + Diisoheptadecanoylphosphatidylglycerophosphate | cytosol_0 | - | - | -
isoheptadecanoyl Phosphatidylglycerophosphate phosphohydrolase | H2O + Diisoheptadecanoylphosphatidylglycerophosphate => H plus + Phosphate + Diisoheptadecanoylphosphatidylglycerol | cytosol_0 | - | - | -
isotetradecanoyl CDPdiacylglycerol sn glycerol 3 phosphate 3 phosphatidyltransferase | Glycerol 3 phosphate + CDP 1 2 diisotetradecanoylglycerol <=> CMP + Diisotetradecanoylphosphatidylglycerophosphate | cytosol_0 | - | - | -
isotetradecanoyl Phosphatidylglycerophosphate phosphohydrolase | H2O + Diisotetradecanoylphosphatidylglycerophosphate => H plus + Phosphate + Diisotetradecanoylphosphatidylglycerol | cytosol_0 | - | - | -
Phosphatidylglycerol synthase n C12 0 | Glycerol 3 phosphate + CDP 1 2 didodecanoylglycerol <=> CMP + Phosphatidylglycerophosphate didodecanoyl | cytosol_0 | - | - | -
phosphatidylglycerol phosphate phosphatase periplasm n C14 0 | H2O + Phosphatidylglycerophosphate didodecanoyl => H plus + Phosphate + Phosphatidylglycerol didodecanoyl | cytosol_0 | - | - | -
Phosphatidylglycerol synthase n C16 1 | Glycerol 3 phosphate + CDP 1 2 dihexadec 9 enoylglycerol <=> CMP + Phosphatidylglycerophosphate dihexadec 9 enoyl | cytosol_0 | - | - | -
phosphatidylglycerol phosphate phosphatase periplasm n C16 1 | H2O + Phosphatidylglycerophosphate dihexadec 9 enoyl => H plus + Phosphate + Phosphatidylglycerol dihexadec 9 enoyl | cytosol_0 | - | - | -
fatty acid CoA ligase hexadecenoate peroxisomal | ATP + CoA + hexadecenoate => PPi + AMP + Hexadecenoyl CoA | cytosol_0 | - | - | -
IMP 1 2 hydrolase decyclizing | H2O + IMP <=> FAICAR | cytosol_0 | - | - | -
decenoyl acyl carrier protein delta2 trans delta3 cis isomerase | 2E Decenoyl acp <=> cis 3 Decenoyl acyl carrier protein | cytosol_0 | - | - | -
dTTP alpha D glucose 1 phosphate thymidylyltransferase | TTP + Glucose 1 phosphate => PPi + dTDPglucose | cytosol_0 | - | - | -
dTDPglucose 4 6 hydro lyase | dTDPglucose => H2O + dTDP 4 oxo 6 deoxy D glucose | cytosol_0 | - | - | -
dTDP 4 dehydro 6 deoxy D glucose 3 5 epimerase | dTDP 4 oxo 6 deoxy D glucose <=> dTDP 4 oxo L rhamnose | cytosol_0 | - | - | -
RXN0 5107c | H2O + TTP => PPi + 2 H plus + dTMP | cytosol_0 | - | - | -
Thymidylate 5 phosphohydrolase | H2O + dTMP => Phosphate + Thymidine | cytosol_0 | - | - | -
fatty acid CoA ligase octadecenoate | ATP + CoA + octadecenoate => PPi + AMP + Octadecenoyl CoA | cytosol_0 | - | - | -
5 Phosphoribosylformylglycinamide L glutamine amido ligase ADP forming | ATP + H2O + L Glutamine + N Formyl GAR => H plus + ADP + Phosphate + L Glutamate + 5 Phosphoribosylformylglycinamidine | cytosol_0 | - | - | -
O Phospho 4 hydroxy L threonine 2 oxoglutarate aminotransferase | 2 Oxoglutarate + 4 Phosphonooxy threonine <=> L Glutamate + 2 Oxo 3 hydroxy 4 phosphobutanoate | cytosol_0 | - | - | -
2 Formamido N1 5 phosphoribosylacetamidine cyclo ligase ADP forming | ATP + 5 Phosphoribosylformylglycinamidine => H plus + ADP + Phosphate + AIR | cytosol_0 | - | - | -
5 amino 1 5 phospho D ribosylimidazole carbon dioxide ligase ADP forming | ATP + H2CO3 + AIR => H plus + ADP + Phosphate + 5 phosphoribosyl 5 carboxyaminoimidazole | cytosol_0 | - | - | -
5 carboxyamino 1 5 phospho D ribosylimidazole carboxymutase | 5 phosphoribosyl 5 carboxyaminoimidazole <=> 5 Phosphoribosyl 4 carboxy 5 aminoimidazole | cytosol_0 | - | - | -
RXN0 6983c | H2O + Gly Gln <=> Glycine + L Glutamine | cytosol_0 | - | - | -
Gly Try aminopeptidase | H2O + Gly Tyr <=> Glycine + L Tyrosine | cytosol_0 | - | - | -
Gly Cys aminopeptidase | H2O + Gly Cys <=> Glycine + L Cysteine | cytosol_0 | - | - | -
Gly Leu aminopeptidase | H2O + Gly Leu <=> Glycine + L Leucine | cytosol_0 | - | - | -
L cysteinylglycine dipeptidase | H2O + Cys Gly <=> Glycine + L Cysteine | cytosol_0 | - | - | -
5 Phospho D ribosylamine glycine ligase ADP forming | ATP + Glycine + 5 Phosphoribosylamine => H plus + ADP + Phosphate + GAR | cytosol_0 | - | - | -
L threonine acetaldehyde lyase glycine forming | L Threonine <=> Glycine + Acetaldehyde | cytosol_0 | - | - | -
L Allothreonine acetaldehyde lyase | L Allothreonine <=> Glycine + Acetaldehyde | cytosol_0 | - | - | -
methionyl aminopeptidase | H2O + gly asn L <=> Glycine + L Asparagine | cytosol_0 | - | - | -
glycine oxidase | Glycine + O2 => H2O2 + Iminoglycine | cytosol_0 | - | - | -
Acetaldehyde NAD plus oxidoreductase | NAD + H2O + Acetaldehyde => 2 H plus + NADH + Acetate | cytosol_0 | - | - | -
5 phosphoribosylamine diphosphate phospho alpha D ribosyltransferase glutamate amidating | H2O + PRPP + L Glutamine => PPi + H plus + L Glutamate + 5 Phosphoribosylamine | cytosol_0 | - | - | -
R05225 | 4 ATP + 4 H2O + Adenosyl cobyrinate diamide + 4 L Glutamine => 4 H plus + 4 ADP + 4 Phosphate + 4 L Glutamate + Adenosylcobyric acid | cytosol_0 | - | - | -
adenosylcobyric acid R 1 aminopropan 2 ol ligase ADP forming | ATP + Adenosylcobyric acid + 1 Aminopropan 2 ol => H plus + ADP + Phosphate + Adenosyl cobinamide | cytosol_0 | - | - | -
R06558 | GTP + Adenosyl cobinamide => H plus + GDP + Adenosyl cobinamide phosphate | cytosol_0 | - | - | -
R05222 | GTP + Adenosyl cobinamide phosphate => PPi + H plus + Adenosylcobinamide GDP | cytosol_0 | - | - | -
UTP L glutamine amido ligase ADP forming | ATP + H2O + UTP + L Glutamine => 2 H plus + ADP + Phosphate + L Glutamate + CTP | cytosol_0 | - | - | -